One subsystem of Mannheimia_succiniciproducens_MBEL55E_SEED_model (yw595/SEED), a genome-scale metabolic model of [Mannheimia] succiniciproducens MBEL55E: 3 reactions and 2 genes.

1. D-Glycerate:NADP+ 2-oxidoreductase, EC 1.1.1.26
   NAD + Glycerate <-> NADH + H+ + Hydroxypyruvate  (cytosol)
   Genes: peg.1116

2. D-Glycerate:NADP+ 2-oxidoreductase, EC 1.1.1.79
   NADP + Glycerate <-> NADPH + H+ + Hydroxypyruvate  (cytosol)
   Genes: peg.1116

3. 2-Phosphoglycolate phosphohydrolase, EC 3.1.3.18
   H2O + 2-Phosphoglycolate -> Phosphate + H+ + Glycolate  (cytosol)
   Genes: peg.2191

Genes: peg.1116, peg.2191

Subsystem: Glycolate, glyoxylate interconversions